Pathway: Metabolic pathways - Diprion similis (part 8 of 8)
KEGG pathway dsm01100
Organism: Diprion similis (Eukaryotes > Animals > Insects > Hymenoptera)
Derived from the reference map by orthology, which does not show that the pathway is active here.

## Further reactions
* XTP <=> Xanthosine 5'-phosphate. XTP + H2O <=> Xanthosine 5'-phosphate + Diphosphate (R02720, EC 3.6.1.66). Catalysed by XTP/dITP diphosphohydrolase: 124404804.
* 5-Hydroxyindoleacetaldehyde <=> Serotonin. Serotonin + H2O + Oxygen <=> 5-Hydroxyindoleacetaldehyde + Ammonia + Hydrogen peroxide (R02908, EC 1.4.3.4). Catalysed by monoamine oxidase: 124404785.
* Pantetheine <=> Pantetheine 4'-phosphate. ATP + Pantetheine <=> ADP + Pantetheine 4'-phosphate (R02971, EC 2.7.1.33). Catalysed by type II pantothenate kinase: fbl.
* Leukotriene B4 <=> Leukotriene A4. Leukotriene A4 + H2O <=> Leukotriene B4 (R03057, EC 3.3.2.6). Catalysed by leukotriene-A4 hydrolase: 124411868.
* 5(S)-HPETE <=> 5(S)-HETE. 2 Glutathione + 5(S)-HPETE <=> Glutathione disulfide + 5(S)-HETE + H2O (R07034, EC 1.11.1.12). Catalysed by phospholipid-hydroperoxide glutathione peroxidase: 124414050.
* 3-Mercaptolactate <=> Mercaptopyruvate. 3-Mercaptolactate + NAD+ <=> Mercaptopyruvate + NADH + H+ (R03104, EC 1.1.1.27). Catalysed by L-lactate dehydrogenase: 124404112, 124404250, 124404251, 124404252.
* 4-Trimethylammoniobutanal <=> 4-Trimethylammoniobutanoate. 4-Trimethylammoniobutanal + NAD+ + H2O <=> 4-Trimethylammoniobutanoate + NADH + H+ (R03283, EC 1.2.1.3). Catalysed by aldehyde dehydrogenase (NAD+): 124406602, 124407418.
* Pseudouridine <=> Pseudouridine 5'-phosphate. ATP + Pseudouridine <=> ADP + Pseudouridine 5'-phosphate (R03315, EC 2.7.1.83). Catalysed by pseudouridylate synthase / pseudouridine kinase: 124408614.
* Protein lysine <=> Procollagen 5-hydroxy-L-lysine. Protein lysine + 2-Oxoglutarate + Oxygen <=> Procollagen 5-hydroxy-L-lysine + Succinate + CO2 (R03376, EC 1.14.11.4). Catalysed by lysyl hydroxylase/galactosyltransferase/glucosyltransferase: Plod (124409192).
* Procollagen 5-hydroxy-L-lysine <=> 5-(D-Galactosyloxy)-L-lysine-procollagen. UDP-alpha-D-galactose + Procollagen 5-hydroxy-L-lysine <=> UDP + 5-(D-Galactosyloxy)-L-lysine-procollagen (R03380, EC 2.4.1.50). Catalysed by collagen beta-1,O-galactosyltransferase: 124404417; lysyl hydroxylase/galactosyltransferase/glucosyltransferase: Plod.
* L-Hydroxylysine <=> 5-Phosphooxy-L-lysine. GTP + L-Hydroxylysine <=> GDP + 5-Phosphooxy-L-lysine (R03378, EC 2.7.1.81). Catalysed by hydroxylysine kinase: 124415073.
* 1-(1-Alkenyl)-sn-glycero-3-phosphoethanolamine <=> sn-Glycero-3-phosphoethanolamine. 1-(1-Alkenyl)-sn-glycero-3-phosphoethanolamine + H2O <=> Aldehyde + sn-Glycero-3-phosphoethanolamine (R03415, EC 3.3.2.2). Catalysed by alkenylglycerophosphocholine hydrolase: 124412692.
* 1D-myo-Inositol 3,4,5,6-tetrakisphosphate <=> 1D-myo-Inositol 1,3,4,5,6-pentakisphosphate. ATP + 1D-myo-Inositol 3,4,5,6-tetrakisphosphate <=> ADP + 1D-myo-Inositol 1,3,4,5,6-pentakisphosphate (R03479, EC 2.7.1.134). Catalysed by inositol-1,3,4-trisphosphate 5/6-kinase / inositol-tetrakisphosphate 1-kinase: 124413248.
* Phylloquinone <=> Vitamin K1 epoxide. Phylloquinone + Oxidized dithiothreitol + H2O <=> Vitamin K1 epoxide + Dithiothreitol (R03511, EC 1.17.4.4). Catalysed by vitamin-K-epoxide reductase (warfarin-sensitive): Vkor (124407860).
* 2-Hydroxyglutarate <=> 2-Oxoglutarate. 2-Hydroxyglutarate + FAD <=> 2-Oxoglutarate + FADH2 (R03534, EC 1.1.99.2). Catalysed by 2-hydroxyglutarate dehydrogenase: L2HGDH (124406601).
* Carbamate <=> Carbamoyl phosphate. ATP + Carbamate <=> ADP + Carbamoyl phosphate (R01395, EC 6.3.5.5). Catalysed by carbamoyl-phosphate synthase / aspartate carbamoyltransferase / dihydroorotase: rudimentary.
* Hydrogen selenide <=> Selenophosphoric acid. ATP + Hydrogen selenide + H2O <=> AMP + Selenophosphoric acid + Orthophosphate (R03595, EC 2.7.9.3). Catalysed by selenide, water dikinase: Sps1 (124412001).
* Selenophosphoric acid <=> L-Selenocysteinyl-tRNA(Sec). O-Phosphoseryl-tRNA(Sec) + Selenophosphoric acid + H2O <=> L-Selenocysteinyl-tRNA(Sec) + 2 Orthophosphate (R08224, EC 2.9.1.2). Catalysed by O-phospho-L-seryl-tRNASec:L-selenocysteinyl-tRNA synthase: SecS (124407290).
* Linoleate <=> Phosphatidylcholine. Phosphatidylcholine + H2O <=> 1-Acyl-sn-glycero-3-phosphocholine + Linoleate (R07064, EC 3.1.1.4). Catalysed by secretory phospholipase A2: 124406835, 124408117, GXIVsPLA2, 124416432; calcium-independent phospholipase A2: 124411691, iPLA2-VIA.
* Glutaminyl-tRNA <=> L-Glutamine. ATP + L-Glutamine + tRNA(Gln) <=> AMP + Diphosphate + Glutaminyl-tRNA (R03652, EC 6.1.1.18). Catalysed by glutaminyl-tRNA synthetase: GlnRS (124407746).
* 2-Dehydro-3-deoxy-L-fuconate <=> L-Fuconate. L-Fuconate <=> 2-Dehydro-3-deoxy-L-fuconate + H2O (R03688, EC 4.2.1.68). Catalysed by L-fuconate dehydratase: 124409529.
* Aminoacetone <=> Methylglyoxal. Aminoacetone + H2O + Oxygen <=> Methylglyoxal + Ammonia + Hydrogen peroxide (R02529, EC 1.4.3.4). Catalysed by monoamine oxidase: 124404785.
* Tryparedoxin <=> Tryparedoxin disulfide. 2'-Deoxyribonucleoside diphosphate + Tryparedoxin disulfide + H2O <=> Ribonucleoside diphosphate + Tryparedoxin (R08363, EC 1.17.4.1). Catalysed by ribonucleoside-diphosphate reductase subunit M1: RnrL; ribonucleoside-diphosphate reductase subunit M2: RnrS.
* Protein lysine <=> Protein N6-methyl-L-lysine. Protein lysine + S-Adenosyl-L-methionine <=> Protein N6-methyl-L-lysine + S-Adenosyl-L-homocysteine (R03875, EC 2.1.1.354, 2.1.1.355, 2.1.1.356, 2.1.1.357, 2.1.1.360, 2.1.1.361, 2.1.1.60). Catalysed by [histone H3]-lysine9 N-trimethyltransferase SUV39H: Su(var)3-9 (124411880); [histone H3]-lysine4/36 N-trimethyltransferase SMYD: Smyd3 (124416082); [histone H3]-lysine79 N-trimethyltransferase: gpp (124416642); [histone H4]-lysine20 N-methyltransferase SETD8: Set8 (124407198); [histone H3]-lysine27 N-trimethyltransferase EZH2: E(z) (124404333); calmodulin-lysine N-methyltransferase: 124406604.
* Protein N6-methyl-L-lysine <=> Protein N6,N6-dimethyl-L-lysine. S-Adenosyl-L-methionine + Protein N6-methyl-L-lysine <=> S-Adenosyl-L-homocysteine + Protein N6,N6-dimethyl-L-lysine (R04866, EC 2.1.1.354, 2.1.1.355, 2.1.1.356, 2.1.1.357, 2.1.1.360, 2.1.1.60). Catalysed by [histone H3]-lysine9 N-trimethyltransferase SUV39H: Su(var)3-9; [histone H3]-lysine4/36 N-trimethyltransferase SMYD: Smyd3; [histone H3]-lysine79 N-trimethyltransferase: gpp; [histone H3]-lysine27 N-trimethyltransferase EZH2: E(z); calmodulin-lysine N-methyltransferase: 124406604.
* Protein N6,N6-dimethyl-L-lysine <=> Protein N6,N6,N6-trimethyl-L-lysine. S-Adenosyl-L-methionine + Protein N6,N6-dimethyl-L-lysine <=> S-Adenosyl-L-homocysteine + Protein N6,N6,N6-trimethyl-L-lysine (R04867, EC 2.1.1.354, 2.1.1.355, 2.1.1.356, 2.1.1.360, 2.1.1.366, 2.1.1.60). Catalysed by [histone H3]-lysine9 N-trimethyltransferase SUV39H: Su(var)3-9; [histone H3]-N6,N6-dimethyl-lysine9 N-methyltransferase: egg (124409918); [histone H3]-lysine4/36 N-trimethyltransferase SMYD: Smyd3; [histone H3]-lysine79 N-trimethyltransferase: gpp; [histone H3]-lysine27 N-trimethyltransferase EZH2: E(z); calmodulin-lysine N-methyltransferase: 124406604.
* Glutaminyl-tRNA <=> L-Glutamyl-tRNA(Gln). Glutaminyl-tRNA + L-Glutamate + Orthophosphate + ADP <=> L-Glutamyl-tRNA(Gln) + L-Glutamine + ATP + H2O (R03905, EC 6.3.5.7). Catalysed by aspartyl-tRNA(Asn)/glutamyl-tRNA(Gln) amidotransferase subunit A: GatA (124405072); aspartyl-tRNA(Asn)/glutamyl-tRNA(Gln) amidotransferase subunit B: GatB (124404035); aspartyl-tRNA(Asn)/glutamyl-tRNA(Gln) amidotransferase subunit C: GatC (124407101).
* 3-Hydroxyisovaleryl-CoA <=> 3-Methylcrotonyl-CoA. 3-Hydroxyisovaleryl-CoA <=> 3-Methylcrotonyl-CoA + H2O (R04137, EC 4.2.1.17). Catalysed by enoyl-CoA hydratase / long-chain 3-hydroxyacyl-CoA dehydrogenase: Mtpalpha.
* 2-Acyl-1-alkyl-sn-glycero-3-phosphate <=> 1-Alkyl-2-acylglycerol. 2-Acyl-1-alkyl-sn-glycero-3-phosphate + H2O <=> 1-Alkyl-2-acylglycerol + Orthophosphate (R04162, EC 3.1.3.4). Catalysed by phospholipid phosphatase: wun.
* Globoside <=> alpha-D-Galactosyl-(1->4)-beta-D-galactosyl-(1->4)-beta-D-glucosyl-(1<->1)-ceramide. alpha-D-Galactosyl-(1->4)-beta-D-galactosyl-(1->4)-beta-D-glucosyl-(1<->1)-ceramide + N-Acetyl-D-galactosamine <=> Globoside + H2O (R04184, EC 3.2.1.52). Catalysed by hexosaminidase: 124405581, Hexo1, 124415865.
* (2S,3S)-3-Hydroxy-2-methylbutanoyl-CoA <=> 2-Methylacetoacetyl-CoA. (2S,3S)-3-Hydroxy-2-methylbutanoyl-CoA + NAD+ <=> 2-Methylacetoacetyl-CoA + NADH + H+ (R04203, EC 1.1.1.178, 1.1.1.35). Catalysed by 3-hydroxyacyl-CoA dehydrogenase: 124412642; 3-hydroxyacyl-CoA dehydrogenase / 3-hydroxy-2-methylbutyryl-CoA dehydrogenase: scu (124404017).
* (2S,3S)-3-Hydroxy-2-methylbutanoyl-CoA <=> 2-Methylbut-2-enoyl-CoA. (2S,3S)-3-Hydroxy-2-methylbutanoyl-CoA <=> 2-Methylbut-2-enoyl-CoA + H2O (R04204, EC 4.2.1.17). Catalysed by enoyl-CoA hydratase / long-chain 3-hydroxyacyl-CoA dehydrogenase: Mtpalpha.
* 2-Methylbut-2-enoyl-CoA <=> (S)-2-Methylbutanoyl-CoA. (S)-2-Methylbutanoyl-CoA + Acceptor <=> 2-Methylbut-2-enoyl-CoA + Reduced acceptor (R03172, EC 1.3.8.1, 1.3.8.5, 1.3.8.7). Catalysed by butyryl-CoA dehydrogenase: Arc42; acyl-CoA dehydrogenase: Mcad; short-chain 2-methylacyl-CoA dehydrogenase: 124407405.
* 2-Aminoethylphosphonate <=> CMP-2-aminoethylphosphonate. CTP + 2-Aminoethylphosphonate <=> Diphosphate + CMP-2-aminoethylphosphonate (R04247, EC 2.7.7.14). Catalysed by ethanolamine-phosphate cytidylyltransferase: Pect.
* CMP-2-aminoethylphosphonate <=> Diacylglyceryl-2-aminoethylphosphonate. CMP-2-aminoethylphosphonate + 1,2-Diacyl-sn-glycerol <=> CMP + Diacylglyceryl-2-aminoethylphosphonate (R04920, EC 2.7.8.1). Catalysed by ethanolaminephosphotransferase: 124406936; choline/ethanolamine phosphotransferase: bbc.
* O-1-Alk-1-enyl-2-acyl-sn-glycero-3-phosphoethanolamine <=> 1-Alkyl-2-acylglycerophosphoethanolamine. 1-Alkyl-2-acylglycerophosphoethanolamine + 2 Ferrocytochrome b5 + Oxygen + 2 H+ <=> O-1-Alk-1-enyl-2-acyl-sn-glycero-3-phosphoethanolamine + 2 Ferricytochrome b5 + 2 H2O (R04571, EC 1.14.19.77). Catalysed by plasmanylethanolamine desaturase: Kua (124405371).
* O-1-Alk-1-enyl-2-acyl-sn-glycero-3-phosphoethanolamine <=> 1-Alkenyl-2-acylglycerol. O-1-Alk-1-enyl-2-acyl-sn-glycero-3-phosphoethanolamine + CMP <=> 1-Alkenyl-2-acylglycerol + CDP-ethanolamine (R07384, EC 2.7.8.1). Catalysed by ethanolaminephosphotransferase: 124406936; choline/ethanolamine phosphotransferase: bbc.
* O-1-Alk-1-enyl-2-acyl-sn-glycero-3-phosphoethanolamine <=> 2-Acyl-1-(1-alkenyl)-sn-glycero-3-phosphate. O-1-Alk-1-enyl-2-acyl-sn-glycero-3-phosphoethanolamine + H2O <=> 2-Acyl-1-(1-alkenyl)-sn-glycero-3-phosphate + Ethanolamine (R07385, EC 3.1.4.4). Catalysed by phospholipase D1/2: Pld; phospholipase D3/4: 124408443, 124409073.
* Phosphatidylinositol-3,4,5-trisphosphate <=> 1-Phosphatidyl-D-myo-inositol 4,5-bisphosphate. Phosphatidylinositol-3,4,5-trisphosphate + H2O <=> 1-Phosphatidyl-D-myo-inositol 4,5-bisphosphate + Orthophosphate (R04513, EC 3.1.3.67). Catalysed by phosphatidylinositol-3,4,5-trisphosphate 3-phosphatase and dual-specificity protein phosphatase PTEN: Pten.
* Phosphatidylinositol-3,4,5-trisphosphate <=> 1-Phosphatidyl-D-myo-inositol 4,5-bisphosphate. ATP + 1-Phosphatidyl-D-myo-inositol 4,5-bisphosphate <=> ADP + Phosphatidylinositol-3,4,5-trisphosphate (R04545, EC 2.7.1.153). Catalysed by phosphatidylinositol-4,5-bisphosphate 3-kinase catalytic subunit alpha/beta/delta: Pi3K92E (124408161).
* D-Galactosyl-N-acetyl-D-galactosaminyl-(N-acetylneuraminyl)-D-galactosyl-D-glucosylceramide <=> N-Acetyl-D-galactosaminyl-(N-acetylneuraminyl)-D-galactosyl-D-glucosylceramide. D-Galactosyl-N-acetyl-D-galactosaminyl-(N-acetylneuraminyl)-D-galactosyl-D-glucosylceramide + H2O <=> N-Acetyl-D-galactosaminyl-(N-acetylneuraminyl)-D-galactosyl-D-glucosylceramide + D-Galactose (R04633, EC 3.2.1.23). Catalysed by beta-galactosidase: 124415928.
* N-Acetyl-D-galactosaminyl-(N-acetylneuraminyl)-D-galactosyl-D-glucosylceramide <=> GM3. N-Acetyl-D-galactosaminyl-(N-acetylneuraminyl)-D-galactosyl-D-glucosylceramide + H2O <=> GM3 + N-Acetyl-D-galactosamine (R04586, EC 3.2.1.52). Catalysed by hexosaminidase: 124405581, Hexo1, 124415865.
* 5-Hydroxyindoleacetaldehyde <=> 5-Hydroxyindoleacetate. 5-Hydroxyindoleacetaldehyde + NAD+ + H2O <=> 5-Hydroxyindoleacetate + H+ + NADH (R04903, EC 1.2.1.3). Catalysed by aldehyde dehydrogenase (NAD+): 124406602, 124407418.
* 5-Hydroxykynurenamine <=> 4,6-Dihydroxyquinoline. 5-Hydroxykynurenamine + H2O + Oxygen <=> 4,6-Dihydroxyquinoline + Ammonia + Hydrogen peroxide + H2O (R04908, EC 1.4.3.4). Catalysed by monoamine oxidase: 124404785.
* 5-Hydroxykynurenamine <=> 5-Hydroxykynurenine. 5-Hydroxykynurenamine + CO2 <=> 5-Hydroxykynurenine (R04909, EC 4.1.1.28). Catalysed by aromatic-L-amino-acid/L-tryptophan decarboxylase: Ddc, 124405716.
* Se-Methyl-L-selenocysteine <=> Methaneselenol. Se-Methyl-L-selenocysteine + H2O <=> Pyruvate + Ammonia + Methaneselenol (R09366, EC 4.4.1.1, 4.4.1.13). Catalysed by kynurenine---oxoglutarate transaminase / cysteine-S-conjugate beta-lyase / glutamine---phenylpyruvate transaminase: Kyat; cystathionine gamma-lyase: Cth.
* L-Selenocystathionine <=> Selenohomocysteine. L-Selenocystathionine + H2O <=> Selenohomocysteine + Ammonia + Pyruvate (R04941, EC 4.4.1.13). Catalysed by kynurenine---oxoglutarate transaminase / cysteine-S-conjugate beta-lyase / glutamine---phenylpyruvate transaminase: Kyat.
* L-Selenomethionine <=> Methaneselenol. L-Selenomethionine + H2O <=> Methaneselenol + Ammonia + 2-Oxobutanoate (R04770, EC 4.4.1.1). Catalysed by cystathionine gamma-lyase: Cth.
* L-Selenomethionine <=> Selenomethionyl-tRNA(Met). ATP + L-Selenomethionine + tRNA(Met) <=> AMP + Diphosphate + Selenomethionyl-tRNA(Met) (R04773, EC 6.1.1.10). Catalysed by methionyl-tRNA synthetase: MetRS (124404157), 124409269.
* D-Urobilinogen <=> Bilirubin beta-diglucuronide. Bilirubin beta-diglucuronide + 2 H2O + 3 Reduced acceptor <=> D-Urobilinogen + 2 D-Glucuronate + 3 Acceptor (R04979, EC 3.2.1.31). Catalysed by beta-glucuronidase: 124410371, 124410625.
* GA1 <=> GA2. GA1 + H2O <=> GA2 + D-Galactose (R05112, EC 3.2.1.23). Catalysed by beta-galactosidase: 124415928.
* GA2 <=> Lactosylceramide. GA2 + H2O <=> Lactosylceramide + N-Acetyl-D-galactosamine (R03492, EC 3.2.1.52). Catalysed by hexosaminidase: 124405581, Hexo1, 124415865.
* trans-3-Chloroacrylic acid <=> trans-3-Chloroallyl aldehyde. trans-3-Chloroallyl aldehyde + H2O <=> trans-3-Chloroacrylic acid + 2 H+ (R05237, EC 1.2.1.3). Catalysed by aldehyde dehydrogenase (NAD+): 124406602, 124407418.
* trans-3-Chloroallyl aldehyde <=> trans-3-Chloro-2-propene-1-ol. trans-3-Chloro-2-propene-1-ol + NAD+ <=> trans-3-Chloroallyl aldehyde + NADH + H+ (R05233, EC 1.1.1.1). Catalysed by S-(hydroxymethyl)glutathione dehydrogenase / alcohol dehydrogenase: Fdh.
* cis-3-Chloroacrylic acid <=> cis-3-Chloroallyl aldehyde. cis-3-Chloroallyl aldehyde + H2O <=> cis-3-Chloroacrylic acid + 2 H+ (R05238, EC 1.2.1.3). Catalysed by aldehyde dehydrogenase (NAD+): 124406602, 124407418.
* cis-3-Chloroallyl aldehyde <=> cis-3-Chloro-2-propene-1-ol. cis-3-Chloro-2-propene-1-ol + NAD+ <=> cis-3-Chloroallyl aldehyde + NADH + H+ (R05234, EC 1.1.1.1). Catalysed by S-(hydroxymethyl)glutathione dehydrogenase / alcohol dehydrogenase: Fdh.
* Chloroacetic acid <=> Chloroacetaldehyde. Chloroacetaldehyde + NAD+ + H2O <=> Chloroacetic acid + NADH + H+ (R05286, EC 1.2.1.3). Catalysed by aldehyde dehydrogenase (NAD+): 124406602, 124407418.
* Reduced riboflavin <=> Riboflavin. Reduced riboflavin + NADP+ <=> Riboflavin + NADPH + H+ (R05707, EC 1.5.1.30). Catalysed by biliverdin reductase / flavin reductase: 124411805.
* 1-Phosphatidyl-1D-myo-inositol 3,5-bisphosphate <=> 1-Phosphatidyl-1D-myo-inositol 3-phosphate. ATP + 1-Phosphatidyl-1D-myo-inositol 3-phosphate <=> ADP + 1-Phosphatidyl-1D-myo-inositol 3,5-bisphosphate (R05802, EC 2.7.1.150). Catalysed by 1-phosphatidylinositol-3-phosphate 5-kinase: fab1 (124416559).
* Forssman antigen <=> Globoside. H2O + Forssman antigen <=> N-Acetyl-D-galactosamine + Globoside (R05966, EC 3.2.1.49). Catalysed by alpha-N-acetylgalactosaminidase: 124412630.
* Globo-H <=> Galactosylgloboside. GDP-L-fucose + Galactosylgloboside <=> GDP + Globo-H (R05968, EC 2.4.1.69). Catalysed by galactoside 2-L-fucosyltransferase 1/2: 124412855.
* L-Allothreonine <=> Glycine. L-Allothreonine <=> Glycine + Acetaldehyde (R06171, EC 4.1.2.48). Catalysed by threonine aldolase: 124404018.
* Gal-TypeIIA glycolipid <=> Type IIIH glycolipid. GDP-L-fucose + Gal-TypeIIA glycolipid <=> GDP + Type IIIH glycolipid (R06031, EC 2.4.1.69). Catalysed by galactoside 2-L-fucosyltransferase 1/2: 124412855.
* 15(S)-HPETE <=> (15S)-15-Hydroxy-5,8,11-cis-13-trans-eicosatetraenoate. 2 Glutathione + 15(S)-HPETE <=> Glutathione disulfide + (15S)-15-Hydroxy-5,8,11-cis-13-trans-eicosatetraenoate + H2O (R07035, EC 1.11.1.12). Catalysed by phospholipid-hydroperoxide glutathione peroxidase: 124414050.
* 1-(1-Alkenyl)-sn-glycero-3-phosphoethanolamine <=> O-1-Alk-1-enyl-2-acyl-sn-glycero-3-phosphoethanolamine. O-1-Alk-1-enyl-2-acyl-sn-glycero-3-phosphoethanolamine + H2O <=> 1-(1-Alkenyl)-sn-glycero-3-phosphoethanolamine + Carboxylate (R07379, EC 3.1.1.4). Catalysed by secretory phospholipase A2: 124406835, 124408117, GXIVsPLA2, 124416432; calcium-independent phospholipase A2: 124411691, iPLA2-VIA.
* 1-(1-Alkenyl)-sn-glycero-3-phosphoethanolamine <=> 1-(1-Alkenyl)-sn-glycero-3-phosphate. 1-(1-Alkenyl)-sn-glycero-3-phosphoethanolamine + H2O <=> 1-(1-Alkenyl)-sn-glycero-3-phosphate + Ethanolamine (R07388, EC 3.1.4.39). Catalysed by lysophospholipase D: 124404969.
* 9-cis-Retinal <=> 9-cis-Retinoic acid. 9-cis-Retinal + NAD+ + H2O <=> 9-cis-Retinoic acid + NADH + H+ (R08385, EC 1.2.1.36). Catalysed by retinal dehydrogenase: 124406565, 124406581, 124406587, 124407059.
* 9-cis-Retinol <=> 9-cis-Retinal. 9-cis-Retinol + NADP+ <=> 9-cis-Retinal + NADPH + H+ (R08383, EC 1.1.1.-). Catalysed by dehydrogenase/reductase SDR family member 4: DHRS4; retinol dehydrogenase 12: 124415031, 124416228, 124416229.
* N-Acetyl-D-galactosamine <=> N-Acetyl-alpha-D-galactosamine 1-phosphate. N-Acetyl-D-galactosamine + ATP <=> N-Acetyl-alpha-D-galactosamine 1-phosphate + ADP (R08967, EC 2.7.1.157). Catalysed by N-acetylgalactosamine kinase: Galk (124404409).
* Prostaglandin F2alpha <=> Prostaglandin H2. Thioredoxin + Prostaglandin H2 <=> Thioredoxin disulfide + Prostaglandin F2alpha (R09506, EC 1.11.1.20). Catalysed by prostamide/prostaglandin F2alpha synthase: 124409848.
* FADH2 <=> FAD. FAD + NADPH + H+ <=> FADH2 + NADP+ (R09520, EC 1.5.1.30). Catalysed by biliverdin reductase / flavin reductase: 124411805.
* Phosphatidylinositol-3,4,5-trisphosphate <=> 1-Phosphatidyl-1D-myo-inositol 3,4-bisphosphate. Phosphatidylinositol-3,4,5-trisphosphate + H2O <=> 1-Phosphatidyl-1D-myo-inositol 3,4-bisphosphate + Orthophosphate (R09827, EC 3.1.3.36). Catalysed by inositol polyphosphate 5-phosphatase INPP5B/F: Ocrl; synaptojanin: Synj.
* 2,3-Epoxymenaquinone <=> Menaquinone. 2,3-Epoxymenaquinone + Dithiothreitol <=> Menaquinone + Oxidized dithiothreitol + H2O (R09992, EC 1.17.4.4). Catalysed by vitamin-K-epoxide reductase (warfarin-sensitive): Vkor.
* Very-long-chain (3R)-3-hydroxyacyl-CoA <=> Very-long-chain 3-oxoacyl-CoA. Very-long-chain (3R)-3-hydroxyacyl-CoA + NADP+ <=> Very-long-chain 3-oxoacyl-CoA + NADPH + H+ (R10826, EC 1.1.1.330). Catalysed by 17beta-estradiol 17-dehydrogenase / very-long-chain 3-oxoacyl-CoA reductase: 124409173, 124410657.
* Very-long-chain (3R)-3-hydroxyacyl-CoA <=> Very-long-chain trans-2,3-dehydroacyl-CoA. Very-long-chain (3R)-3-hydroxyacyl-CoA <=> Very-long-chain trans-2,3-dehydroacyl-CoA + H2O (R10827, EC 4.2.1.134). Catalysed by very-long-chain (3R)-3-hydroxyacyl-CoA dehydratase: Hacd1 (124408619), Hacd2 (124411543).
* 1-Phosphatidyl-1D-myo-inositol 3,5-bisphosphate <=> 1-Phosphatidyl-1D-myo-inositol 5-phosphate. 1-Phosphatidyl-1D-myo-inositol 3,5-bisphosphate + H2O <=> 1-Phosphatidyl-1D-myo-inositol 5-phosphate + Orthophosphate (R10928, EC 3.1.3.95). Catalysed by myotubularin-related protein 1/2: mtm (124407370); myotubularin-related protein 3/4: 124404096; myotubularin-related protein 6/7/8: Mtmr6 (124412140); myotubularin-related protein 14: EDTP (124411835).
* 1-Phosphatidyl-1D-myo-inositol 5-phosphate <=> 1-Phosphatidyl-D-myo-inositol 4,5-bisphosphate. ATP + 1-Phosphatidyl-1D-myo-inositol 5-phosphate <=> ADP + 1-Phosphatidyl-D-myo-inositol 4,5-bisphosphate (R05803, EC 2.7.1.149). Catalysed by 1-phosphatidylinositol-5-phosphate 4-kinase: PIP4K (124408585).
* (S)-2-Aminobutanoate <=> 2-Oxobutanoate. (S)-2-Aminobutanoate + 2-Oxoglutarate <=> 2-Oxobutanoate + L-Glutamate (R10991, EC 2.6.1.42). Catalysed by branched-chain amino acid aminotransferase: Bcat.
* (S)-2-Aminobutanoate <=> 2-Oxobutanoate. L-Alanine + 2-Oxobutanoate <=> Pyruvate + (S)-2-Aminobutanoate (R10992, EC 2.6.1.44). Catalysed by alanine-glyoxylate transaminase / (R)-3-amino-2-methylpropionate-pyruvate transaminase: 124405667.
* (S)-2-Aminobutanoate <=> gamma-L-Glutamyl-L-2-aminobutyrate. ATP + L-Glutamate + (S)-2-Aminobutanoate <=> ADP + Orthophosphate + gamma-L-Glutamyl-L-2-aminobutyrate (R10993, EC 6.3.2.2). Catalysed by glutamate---cysteine ligase catalytic subunit: Gclc; glutamate---cysteine ligase regulatory subunit: Gclm.
* gamma-L-Glutamyl-L-2-aminobutyrate <=> Ophthalmate. ATP + gamma-L-Glutamyl-L-2-aminobutyrate + Glycine <=> ADP + Orthophosphate + Ophthalmate (R10994, EC 6.3.2.3). Catalysed by glutathione synthase: 124404618, 124407184.
* 1-Phosphatidyl-1D-myo-inositol 3,5-bisphosphate <=> 1-Phosphatidyl-1D-myo-inositol 3-phosphate. 1-Phosphatidyl-1D-myo-inositol 3,5-bisphosphate + H2O <=> 1-Phosphatidyl-1D-myo-inositol 3-phosphate + Orthophosphate (R12124, EC 3.1.3.-). Catalysed by phosphatidylinositol 3,5-bisphosphate 5-phosphatase: FIG4 (124406629).
* Polyprenol <=> Dolichol. Dolichol + NADP+ <=> Polyprenol + NADPH + H+ (R12299, EC 1.3.1.94). Catalysed by 3-oxo-5-alpha-steroid 4-dehydrogenase 3 / polyprenol reductase: 124412275.
* Dolichol <=> Dolichyl phosphate. CTP + Dolichol <=> CDP + Dolichyl phosphate (R01018, EC 2.7.1.108). Catalysed by dolichol kinase: Dolk (124413544).
* Dolichal <=> ditrans,polycis-Polyprenal. Dolichal + NADP+ <=> ditrans,polycis-Polyprenal + NADPH + H+ (R13444, EC 1.3.1.94). Catalysed by 3-oxo-5-alpha-steroid 4-dehydrogenase 3 / polyprenol reductase: 124412275.
* C22972 <=> C22966 + Hexadecanoic acid. C22972 + H2O <=> C22966 + Hexadecanoic acid (R12687, EC 3.-.-.-). Catalysed by GPI inositol-deacylase: PGAP1.
* C22966 <=> C22967. C22966 + H2O <=> C22967 + Unsaturated fatty acid (R13395, EC 3.1.1.-). Catalysed by post-GPI attachment to proteins factor 3: PGAP3.

## Other genes on the map
* RFeSP (124406406): cytochrome b-c1 complex subunit Rieske, mitochondrial isoform X1 [K00411; EC 7.1.1.8]
* 124411413: cytochrome b-c1 complex subunit Rieske, mitochondrial-like [K00411; EC 7.1.1.8]
* 124405566: cytochrome c1-2, heme protein, mitochondrial-like [K00413]
* Cyt-c1 (124415000): cytochrome c1, heme protein, mitochondrial-like [K00413]
* UQCR-C2 (124408214): cytochrome b-c1 complex subunit 2, mitochondrial [K00415]
* UQCR-11 (124407816): cytochrome b-c1 complex subunit 6, mitochondrial [K00416]
* 124411278: cytochrome b-c1 complex subunit 7-like [K00417]
* UQCR-Q (124411960): cytochrome b-c1 complex subunit 8 [K00418]
* ox (124407274): cytochrome b-c1 complex subunit 9 [K00419]
* 124406247: acyl-CoA Delta-9 desaturase-like isoform X1 [K00507; EC 1.14.19.1]
* 124406858: acyl-CoA Delta(11) desaturase-like [K00507; EC 1.14.19.1]
* 124407034: acyl-CoA Delta-9 desaturase-like isoform X1 [K00507; EC 1.14.19.1]
* 124407573: acyl-CoA Delta-9 desaturase-like [K00507; EC 1.14.19.1]
* 124407581: acyl-CoA Delta12-desaturase-like [K00507; EC 1.14.19.1]
* 124407588: acyl-CoA Delta-9 desaturase [K00507; EC 1.14.19.1]
* 124407762: (11Z)-hexadec-11-enoyl-CoA conjugase-like [K00507; EC 1.14.19.1]
* 124408205: acyl-CoA Delta-9 desaturase-like isoform X1 [K00507; EC 1.14.19.1]
* 124408265: acyl-CoA Delta(11) desaturase-like [K00507; EC 1.14.19.1]
* 124408378: acyl-CoA Delta-9 desaturase-like [K00507; EC 1.14.19.1]
* Hsepi (124404319): D-glucuronyl C5-epimerase [K01793; EC 5.1.3.17]
* ATPsynB (124414511): ATP synthase subunit b, mitochondrial [K02127]
* ATPsynC (124415826): ATP synthase lipid-binding protein, mitochondrial [K02128]
* ATPsynE (124411862): ATP synthase subunit e, mitochondrial [K02129]
* ATPsynF (124408112): putative ATP synthase subunit f, mitochondrial isoform X1 [K02130]
* ATPsynCF6 (124408224): ATP synthase-coupling factor 6, mitochondrial [K02131]
* blw (124410320): ATP synthase subunit alpha, mitochondrial [K02132]
* ATPsynbeta (124409525): ATP synthase subunit beta, mitochondrial [K02133; EC 7.1.2.2]
* ATPsyndelta (124415975): ATP synthase subunit delta, mitochondrial [K02134]
* 124413949: protein stunted-like isoform X1 [K02135]
* ATPsyngamma (124408493): ATP synthase subunit gamma, mitochondrial [K02136]
* ATPsynO (124408574): ATP synthase subunit O, mitochondrial [K02137]
* 124405361: ATP synthase subunit d, mitochondrial-like [K02138]
* 124406969: ATP synthase subunit g, mitochondrial-like [K02140]
* VhaSFD (124416477): V-type proton ATPase subunit H isoform X1 [K02144]
* 124411929: V-type proton ATPase catalytic subunit A-like [K02145; EC 7.1.2.2]
* VhaAC39-1 (124405215): V-type proton ATPase subunit d [K02146]
* Vha44 (124414905): V-type proton ATPase subunit [K02148]
* Vha36-1 (124412818): V-type proton ATPase subunit [K02149]
* Vha26 (124409621): V-type proton ATPase subunit E [K02150]
* Vha14-1 (124407312): V-type proton ATPase subunit F 1 isoform X1 [K02151]
* Vha13 (124406893): V-type proton ATPase subunit G [K02152]
* 124411551: V-type proton ATPase subunit e 2-like [K02153]
* Vha100-2 (124406116): V-type proton ATPase 116 kDa subunit a1-like isoform X1 [K02154]
* Vha100-1 (124408377): V-type proton ATPase 116 kDa subunit a1-like isoform X1 [K02154]
* Vha16 (124412538): V-type proton ATPase 16 kDa proteolipid subunit [K02155]
* 124415517: LOW QUALITY PROTEIN: cytochrome c oxidase subunit 2-like [K02261]
* 124407686: cytochrome c oxidase subunit 4 isoform 1, mitochondrial-like [K02263]
* COX5A (124415143): cytochrome c oxidase subunit 5A, mitochondrial [K02264]
* 124404524: cytochrome c oxidase subunit 5B, mitochondrial-like [K02265]
* COX6B (124413919): cytochrome c oxidase subunit 12, mitochondrial [K02267]
* COX7C (124409751): cytochrome c oxidase subunit 7C, mitochondrial-like [K02272]
* Oscillin (124412354): glucosamine-6-phosphate isomerase isoform X1 [K02564; EC 3.5.99.6]
* 124413633: glucosamine-6-phosphate isomerase 2-like [K02564; EC 3.5.99.6]
* sfl (124416354): bifunctional heparan sulfate N-deacetylase/N-sulfotransferase [K02577; EC 3.5.1.-, 2.8.2.8]
* 124413933: acetyl-coenzyme [K03372; EC 2.3.1.-]
* 124411909: V-type proton ATPase 21 kDa proteolipid subunit-like [K03661]
* 124413879: V-type proton ATPase subunit S1-like [K03662]
* ND-18 (124415994): NADH dehydrogenase [ubiquinone] iron-sulfur protein 4, mitochondrial [K03937]
* ND-15 (124411760): NADH dehydrogenase [ubiquinone] iron-sulfur protein 5 [K03938]
* ND-13A (124405087): NADH dehydrogenase [ubiquinone] iron-sulfur protein 6, mitochondrial [K03939]
* ND-MWFE (124406016): uncharacterized protein LOC124406016 [K03945]
* ND-B8 (124411062): NADH dehydrogenase [ubiquinone] 1 alpha subcomplex subunit 2 [K03946]
* ND-MLRQ (124407703): cytochrome c oxidase subunit NDUFA4 [K03948]
* ND-13B (124416167): NADH dehydrogenase [ubiquinone] 1 alpha subcomplex subunit 5 [K03949]
* ND-B14 (124405816): NADH dehydrogenase [ubiquinone] 1 alpha subcomplex subunit 6 [K03950]
* 124407544: NADH dehydrogenase [ubiquinone] 1 alpha subcomplex subunit 7-like [K03951]
* ND-19 (124409824): NADH dehydrogenase [ubiquinone] 1 alpha subcomplex subunit 8 isoform X1 [K03952]
* ND-39 (124412091): NADH dehydrogenase [ubiquinone] 1 alpha subcomplex subunit 9, mitochondrial [K03953]
* ND-42 (124409972): NADH dehydrogenase [ubiquinone] 1 alpha subcomplex subunit 10, mitochondrial [K03954]
* ND-B14.7 (124410679): uncharacterized protein LOC124410679 [K03956]
* ND-MNLL (124404423): NADH dehydrogenase [ubiquinone] 1 beta subcomplex subunit 1 [K03957]
* Ndufb2 (124406609): NADH dehydrogenase [ubiquinone] 1 beta subcomplex subunit 2, mitochondrial-like [K03958]
* ND-B12 (124416292): NADH dehydrogenase [ubiquinone] 1 beta subcomplex subunit 3 [K03959]
* ND-B15 (124408912): NADH dehydrogenase [ubiquinone] 1 beta subcomplex subunit 4 [K03960]
* ND-SGDH (124410014): NADH dehydrogenase [ubiquinone] 1 beta subcomplex subunit 5, mitochondrial [K03961]
* ND-B17 (124409326): uncharacterized protein LOC124409326 [K03962]
* ND-B18 (124410032): NADH dehydrogenase [ubiquinone] 1 beta subcomplex subunit 7 [K03963]
* ND-ASHI (124407173): NADH dehydrogenase [ubiquinone] 1 beta subcomplex subunit 8, mitochondrial [K03964]
* ND-B22 (124412718): NADH dehydrogenase [ubiquinone] 1 beta subcomplex subunit 9 [K03965]
* ND-PDSW (124408322): NADH dehydrogenase [ubiquinone] 1 beta subcomplex subunit 10 [K03966]
* ND-B14.5B (124406891): NADH dehydrogenase [ubiquinone] 1 subunit C2 [K03968]
* GAA1 (124407161): glycosylphosphatidylinositol anchor attachment 1 protein isoform X1 [K05289]
* PIG-K (124416538): putative GPI-anchor transamidase [K05290]
* PIG-S (124407752): GPI transamidase component PIG-S [K05291]
* PIG-T (124411621): LOW QUALITY PROTEIN: GPI transamidase component PIG-T [K05292]
* PIG-U (124414851): phosphatidylinositol glycan anchor biosynthesis class U protein [K05293]
* 124412610: cytochrome c-1-like [K08738]
* 124416142: cytochrome c-2 [K08738]
* NP15.6 (124408234): NADH dehydrogenase [ubiquinone] 1 beta subcomplex subunit 11, mitochondrial [K11351]
* ND-B17.2 (124409558): probable NADH dehydrogenase [ubiquinone] 1 alpha subcomplex subunit 12 [K11352]
* ND-B16.6 (124407420): NADH dehydrogenase [ubiquinone] 1 alpha subcomplex subunit 13 [K11353]
* 124409713: cytochrome P450 307a1-like [K14939]
* 124412814: cytochrome P450 307a1-like [K14939]
* 124416422: 6-phosphofructo-2-kinase/fructose-2, 6-bisphosphatase-like isoform X1 [K19028; EC 2.7.1.105, 3.1.3.46]
* Pfrx (124404590): 6-phosphofructo-2-kinase/fructose-2, 6-bisphosphatase isoform X1 [K19029; EC 2.7.1.105, 3.1.3.46]

## Modules complete in this genome
* GABA (gamma-Aminobutyrate) shunt (M00027)
* C10-C20 isoprenoid biosynthesis, non-plant eukaryotes (M00367)
* Methionine degradation (M00035)
* Ubiquinone biosynthesis, eukaryotes, 4-hydroxybenzoate + polyprenyl-PP => ubiquinone (M00128)
* Pyrimidine degradation, uracil => beta-alanine, thymine => 3-aminoisobutanoate (M00046)
* De novo purine biosynthesis, PRPP + glutamine => IMP (M00048)
* Adenine ribonucleotide biosynthesis, IMP => ADP,ATP (M00049)
* Guanine ribonucleotide biosynthesis, IMP => GDP,GTP (M00050)
* Pyrimidine ribonucleotide biosynthesis, UMP => UDP/UTP,CDP/CTP (M00052)
* Polyamine biosynthesis, arginine => ornithine => putrescine (M00134)
* Deoxyribonucleotide biosynthesis, ADP/GDP/CDP/UDP => dATP/dGTP/dCTP/dUTP (M00053)
* Leucine degradation, leucine => acetoacetate + acetyl-CoA (M00036)
* beta-Oxidation, acyl-CoA synthesis (M00086)
* C1-unit interconversion, eukaryotes (M00141)
* Glycosaminoglycan biosynthesis, linkage tetrasaccharide (M00057)
* Glycosaminoglycan biosynthesis, chondroitin sulfate backbone (M00058)
* Glycosaminoglycan biosynthesis, heparan sulfate backbone (M00059)
* Cysteine biosynthesis, homocysteine + serine => cysteine (M00338)
* Tyrosine degradation, tyrosine => homogentisate (M00044)
* NADH dehydrogenase (ubiquinone) Fe-S protein/flavoprotein complex, mitochondria (M00143)
* Succinate dehydrogenase (ubiquinone) (M00148)
* Citrate cycle, first carbon oxidation, oxaloacetate => 2-oxoglutarate (M00010)
* Citrate cycle, second carbon oxidation, 2-oxoglutarate => oxaloacetate (M00011)
* Glycolysis, core module involving three-carbon compounds (M00002)
* Gluconeogenesis, oxaloacetate => fructose-6P (M00003)
* Pentose phosphate pathway (Pentose phosphate cycle) (M00004)
* PRPP biosynthesis, ribose-5P => PRPP (M00005)
* Pentose phosphate pathway, oxidative phase, glucose-6P => ribulose-5P (M00006)
* Glycolysis (Embden-Meyerhof pathway), glucose => pyruvate (M00001)
* Glutathione biosynthesis, glutamate => glutathione (M00118)
* Fatty acid elongation in endoplasmic reticulum (M00415)
* Pentose phosphate pathway, non-oxidative phase, fructose-6P => ribose-5P (M00007)
* Citrate cycle (TCA cycle, Krebs cycle) (M00009)
* Glucuronate pathway (uronate pathway) (M00014)
* Proline biosynthesis, glutamate => proline (M00015)
* C5 isoprenoid biosynthesis, mevalonate pathway (M00095)
* Acylglycerol degradation (M00098)
* Sphingosine biosynthesis (M00099)
* Sphingosine degradation (M00100)
* UDP-Glc biosynthesis, Glc => UDP-Glc (M00549)
* Glycine cleavage system (M00621)
* Galactose degradation, Leloir pathway, galactose => alpha-D-glucose-1P (M00632)
* UDP-Gal biosynthesis, Gal => UDP-Gal (M00554)
* N-glycosylation by oligosaccharyltransferase (M00072)
* N-glycan precursor trimming (M00073)
* Fatty acid biosynthesis, initiation (M00082)
* Fatty acid biosynthesis, elongation (M00083)
* Pyruvate oxidation, pyruvate => acetyl-CoA (M00307)
* Fatty acid elongation in mitochondria (M00085)
* beta-Oxidation (M00087)
* Triacylglycerol biosynthesis (M00089)
* Phosphatidylcholine (PC) biosynthesis, choline => PC (M00090)
* Phosphatidylethanolamine (PE) biosynthesis, ethanolamine => PE (M00092)
* Ceramide biosynthesis (M00094)
* beta-Oxidation, peroxisome, VLCFA (M00861)
* Heme biosynthesis, animals and fungi, glycine => heme (M00868)
* Tetrahydrobiopterin biosynthesis, GTP => BH4 (M00842)
* Glycogen degradation, glycogen => glucose-6P (M00855)
* Lipoic acid biosynthesis, eukaryotes, octanoyl-ACP => dihydrolipoyl-H (M00882)
* Molybdenum cofactor biosynthesis, GTP => molybdenum cofactor (M00880)
* UDP-GlcNAc biosynthesis, eukaryotes, Fru-6P => UDP-GlcNAc (M00892)
* Pyrimidine deoxyribonucleotide biosynthesis, UDP => dTTP (M00938)
* Proline degradation, proline => glutamate (M00970)
* Proline metabolism (M00972)
* Guanine ribonucleotide degradation, GMP => Urate (M00959)
* Adenine ribonucleotide degradation, AMP => Urate (M00958)
* GDP-L-Fuc biosynthesis, GDP-Man => GDP-L-Fuc (M01016)
* GPI-anchor remodeling (M00983)
* UDP-GlcNAc biosynthesis, GlcNAc => UDP-GlcNAc (M01003)
* GDP-Man biosynthesis, Man => GDP-Man (M01015)
* Juvenile hormone biosynthesis, insects, farnesyl-PP => juvenile hormone III (M01047)
* GDP-Man biosynthesis, Fru-6P => GDP-Man (M01000)
